AGORA 1.03 Bacillus firmus DS1: Glycerophospholipid metabolism (part 1 of 2)
Organism: Bacillus firmus DS1
180 reactions and 32 genes.

- 14-methyl-hexa-decanoyl-ACP + Coenzyme A <=> acyl carrier protein + fa12coa,Anteiso-C17:0 CoA Anteisoheptadecanoyl-CoA in the cytosol. 14-methyl-hexa-decanoyl-ACP[acyl-carrier-protein] transferase, encoded by g.209412.CDS.1683.
- 2-methylbutanoyl-CoA(4-) + acyl carrier protein <=> 2-methylbutanoyl-ACP,2-methylbutyryl-ACP + Coenzyme A in the cytosol. 2-methylbutanoyl-CoA[acyl-carrier-protein] transferase, encoded by g.209412.CDS.1683.
- 12-methyl-tetra-decanoyl-ACP + Coenzyme A <=> acyl carrier protein + fa4coa,Anteiso-C15:0 CoA Anteisopentadecanoyl-CoA in the cytosol. 12-methyl-tetra-decanoyl-ACP[acyl-carrier-protein] transferase, encoded by g.209412.CDS.1683.
- acyl carrier protein + isobutyryl-CoA(4-) <=> 2-methylpropionyl-ACP,isobutyryl-ACP + Coenzyme A in the cytosol. 2-methylpropionyl-CoA[acyl-carrier-protein] transferase, encoded by g.209412.CDS.1683.
- 14-methyl-pentadecanoyl-ACP + Coenzyme A <=> acyl carrier protein + fa6coa,Iso-C16:0 CoA Isohexadecanoyl-CoA in the cytosol. 14-methyl-pentadecanoyl-ACP[acyl-carrier-protein] transferase, encoded by g.209412.CDS.1683.
- 15-methyl-hexa-decanoyl-ACP + Coenzyme A <=> acyl carrier protein + fa11coa, Iso-C17:0 CoA Isoheptadecanoyl-CoA in the cytosol. 15-methyl-hexa-decanoyl-ACP[acyl-carrier-protein] transferase, encoded by g.209412.CDS.1683.
- 13-methyl-tetra-decanoyl-ACP + Coenzyme A <=> acyl carrier protein + fa3coa,Iso-C15:0 CoA Isopentadecanoyl-CoA in the cytosol. 13-methyl-tetra-decanoyl-ACP[acyl-carrier-protein] transferase, encoded by g.209412.CDS.1683.
- 12-methyl-tridecanoyl-ACP + Coenzyme A <=> acyl carrier protein + fa1coa,Iso-C14:0 CoA Isotetradecanoyl-CoA in the cytosol. 12-methyl-tridecanoyl-ACP[acyl-carrier-protein] transferase, encoded by g.209412.CDS.1683.
- acyl carrier protein + Isovaleryl-CoA <=> 3-methylbutanoyl-ACP,isovaleryl-ACP + Coenzyme A in the cytosol. 3-methylbutanoyl-CoA[acyl-carrier-protein] transferase, encoded by g.209412.CDS.1683.
- Coenzyme A + Palmitoyl-ACP (n-C16:0ACP) <=> acyl carrier protein + Palmitoyl-CoA (n-C16:0CoA) in the cytosol. hexadecanoyl-ACP[acyl-carrier-protein] transferase, encoded by g.209412.CDS.1683.
- Coenzyme A + Octadecanoyl-ACP (n-C18:0ACP) <=> acyl carrier protein + Stearoyl-CoA (n-C18:0CoA) in the cytosol. stearyl-ACP[acyl-carrier-protein] transferase, encoded by g.209412.CDS.1683.
- Coenzyme A + Myristoyl-ACP (n-C14:0ACP) <=> acyl carrier protein + Tetradecanoyl-CoA (n-C14:0CoA) in the cytosol. tetradecanoyl-ACP[acyl-carrier-protein] transferase, encoded by g.209412.CDS.1683.
- 1-tetradecanoyl-sn-glycerol 3-phosphate + Tetradecanoyl-CoA (n-C14:0CoA) => Coenzyme A + 1,2-ditetradecanoyl-sn-glycerol 3-phosphate in the cytosol. myristoyl-1-acylglycerol-3-phosphate O-acyltransferase, encoded by g.209412.CDS.3430 or g.209412.CDS.1937.
- CTP + proton + 1,2-ditetradecanoyl-sn-glycerol 3-phosphate => CDP-1,2-ditetradecanoylglycerol + Diphosphate in the cytosol. CDP-diacylglycerol synthetase (n-C14:0) (EC 2.7.7.41), encoded by g.209412.CDS.932.
- CDP-1,2-ditetradecanoylglycerol + Glycerol 3-phosphate => CMP + proton + Phosphatidylglycerophosphate (ditetradecanoyl, n-C14:0) in the cytosol. Phosphatidylglycerol synthase (n-C14:0), encoded by g.209412.CDS.3901.
- CDP-1,2-ditetradecanoylglycerol + L-serine => CMP + proton + phosphatidylserine (ditetradecanoyl, n-C14:0) in the cytosol. Phosphatidylserine syntase (n-C14:0), encoded by g.209412.CDS.2738 or g.209412.CDS.3190.
- proton + phosphatidylserine (ditetradecanoyl, n-C14:0) => carbon dioxide + phosphatidylethanolamine (ditetradecanoyl, n-C14:0) in the cytosol. Phosphatidylserine decarboxylase (n-C14:0), encoded by g.209412.CDS.3028.
- 1-octadecanoyl-sn-glycerol 3-phosphate + Stearoyl-CoA (n-C18:0CoA) => Coenzyme A + 1,2-dioctadecanoyl-sn-glycerol 3-phosphate in the cytosol. stearoyl-1-acylglycerol-3-phosphate O-acyltransferase, encoded by g.209412.CDS.1937 or g.209412.CDS.3430.
- CTP + proton + 1,2-dioctadecanoyl-sn-glycerol 3-phosphate => CDP-1,2-dioctadecanoylglycerol + Diphosphate in the cytosol. CDP-diacylglycerol synthetase (n-C18:0) (EC 2.7.7.41), encoded by g.209412.CDS.932.
- CDP-1,2-dioctadecanoylglycerol + Glycerol 3-phosphate => CMP + proton + Phosphatidylglycerophosphate (dioctadecanoyl, n-C18:0) in the cytosol. Phosphatidylglycerol synthase (n-C18:0) (EC 2.7.8.5), encoded by g.209412.CDS.3901.
- Water + Phosphatidylglycerophosphate (dioctadecanoyl, n-C18:0) => Phosphatidylglycerol (dioctadecanoyl, n-C18:0) + hydrogenphosphate in the cytosol. phosphatidylglycerol phosphate phosphatase (n-C18:0) (EC 3.1.3.27), encoded by unknown gene.
- 2 Phosphatidylglycerol (dioctadecanoyl, n-C18:0) <=> cardiolipin (tetraoctadecanoyl, n-C18:0) + Glycerol in the cytosol. stearoyl-cardiolipin synthase, encoded by g.209412.CDS.332 or g.209412.CDS.3741 or g.209412.CDS.1101.
- 2 Phosphatidylglycerol (ditetradecanoyl, n-C14:0) <=> cardiolipin (tetratetradecanoyl, n-C14:0) + Glycerol in the cytosol. myristoyl-cardiolipin synthase, encoded by g.209412.CDS.1101 or g.209412.CDS.332 or g.209412.CDS.3741.
- 2 Phosphatidylglycerol (dihexadecanoyl, n-C16:0) <=> cardiolipin (tetrahexadecanoyl, n-C16:0) + Glycerol in the cytosol. palmitoyl-cardiolipin synthase, encoded by g.209412.CDS.1101 or g.209412.CDS.332 or g.209412.CDS.3741.
- 2 Phosphatidylglycerol (12-methyl-tetradecanoyl, anteiso-C15) <=> cardiolipin (12-methyl-tetradecanoyl, anteiso-C15) + Glycerol in the cytosol. anteisopentadecanoyl-cardiolipin synthase, encoded by g.209412.CDS.332 or g.209412.CDS.3741 or g.209412.CDS.1101.
- 2 Phosphatidylglycerol (14-methyl-hexadecanoyl, anteiso-C17) <=> cardiolipin (14-methyl-hexadecanoyl, anteiso-C17) + Glycerol in the cytosol. anteisoheptadecanoyl-cardiolipin synthase, encoded by g.209412.CDS.332 or g.209412.CDS.3741 or g.209412.CDS.1101.
- 2 Phosphatidylglycerol (12-methyltridecanoyl, iso-C14) <=> cardiolipin (12-methyl-tridecanoyl, iso-C14) + Glycerol in the cytosol. isotetradecanoyl-cardiolipin synthase, encoded by g.209412.CDS.3741 or g.209412.CDS.332 or g.209412.CDS.1101.
- 2 Phosphatidylglycerol (13-methyltetradecanoyl, iso-C15) <=> cardiolipin (13-methyl-tetradecanoyl, iso-C15) + Glycerol in the cytosol. isopentadecanoyl-cardiolipin synthase, encoded by g.209412.CDS.3741 or g.209412.CDS.332 or g.209412.CDS.1101.
- 2 Phosphatidylglycerol (14-methylpentadecanoyl, iso-C16) <=> cardiolipin (14-methyl-pentadecanoyl, iso-C16) + Glycerol in the cytosol. isohexadecanoyl-cardiolipin synthase, encoded by g.209412.CDS.1101 or g.209412.CDS.332 or g.209412.CDS.3741.
- 2 Phosphatidylglycerol (15-methyl-hexadecanoyl, iso-C17) <=> cardiolipin (15-methyl-hexadecanoyl, iso-C17) + Glycerol in the cytosol. isoheptadecanoyl-cardiolipin synthase, encoded by g.209412.CDS.1101 or g.209412.CDS.3741 or g.209412.CDS.332.
- ATP + Glycerol => ADP + Glycerol 3-phosphate + proton in the cytosol. Glycerol Kinase (EC 2.7.1.30), encoded by g.209412.CDS.3379.
- Dodecanoyl-ACP (n-C12:0ACP) + Glycerol 3-phosphate => 1-acyl-sn-glycerol 3-phosphate(2-) + acyl carrier protein in the cytosol. glycerol-3-phosphate acyltransferase (C12:0) (EC 2.3.1.15), encoded by (g.209412.CDS.2263 or g.209412.CDS.4304 or g.209412.CDS.4266) and (g.209412.CDS.1337 or g.209412.CDS.1099).
- 1-acyl-sn-glycerol 3-phosphate(2-) + Dodecanoyl-ACP (n-C12:0ACP) => acyl carrier protein + 1,2-didodecanoyl-sn-glycerol 3-phosphate in the cytosol. 1-tetradecanoyl-sn-glycerol 3-phosphate O-acyltransferase (n-C12:0) (EC 2.3.1.51), encoded by g.209412.CDS.3430 or g.209412.CDS.1937.
- CTP + proton + 1,2-didodecanoyl-sn-glycerol 3-phosphate => CDP-1,2-didodecanoylglycerol + Diphosphate in the cytosol. CDP-diacylglycerol synthetase (n-C12:0) (EC 2.7.7.41), encoded by g.209412.CDS.932.
- CDP-1,2-didodecanoylglycerol + Glycerol 3-phosphate => CMP + proton + Phosphatidylglycerophosphate (didodecanoyl, n-C12:0) in the cytosol. Phosphatidylglycerol synthase (n-C12:0) (EC 2.7.8.5), encoded by g.209412.CDS.3901.
- CDP-1,2-didodecanoylglycerol + L-serine => CMP + proton + phosphatidylserine (didodecanoyl, n-C12:0) in the cytosol. Phosphatidylserine syntase (n-C12:0) (EC 2.7.8.8), encoded by g.209412.CDS.2738 or g.209412.CDS.3190.
- proton + phosphatidylserine (didodecanoyl, n-C12:0) => carbon dioxide + phosphatidylethanolamine (didodecanoyl, n-C12:0) in the cytosol. Phosphatidylserine decarboxylase (n-C12:0) (EC 4.1.1.65), encoded by g.209412.CDS.3028.
- 1-acyl-sn-glycerol 3-phosphate(2-) + Water => laurate + Glycerol 3-phosphate + proton in the cytosol. Lysophospholipase L1 (2-acylglycerophosphotidate, n-C12:0), encoded by g.209412.CDS.3763.
- Glycerol 3-phosphate + Myristoyl-ACP (n-C14:0ACP) => 1-tetradecanoyl-sn-glycerol 3-phosphate + acyl carrier protein in the cytosol. glycerol-3-phosphate acyltransferase (C14:0) (EC 2.3.1.15), encoded by (g.209412.CDS.2263 or g.209412.CDS.4304 or g.209412.CDS.4266) and (g.209412.CDS.1337 or g.209412.CDS.1099).
- 1-tetradecanoyl-sn-glycerol 3-phosphate + Myristoyl-ACP (n-C14:0ACP) => acyl carrier protein + 1,2-ditetradecanoyl-sn-glycerol 3-phosphate in the cytosol. 1-tetradecanoyl-sn-glycerol 3-phosphate O-acyltransferase (n-C14:0) (EC 2.3.1.51), encoded by g.209412.CDS.1937 or g.209412.CDS.3430.
- 1-tetradecanoyl-sn-glycerol 3-phosphate + Water => Glycerol 3-phosphate + proton + tetradecanoate (n-C14:0) in the cytosol. Lysophospholipase L1 (2-acylglycerophosphotidate, n-C14:0), encoded by g.209412.CDS.3763.
- Glycerol 3-phosphate + cis-tetradec-7-enoyl-[acyl-carrier protein] (n-C14:1) => 1-tetradec-7-enoyl-sn-glycerol 3-phosphate + acyl carrier protein in the cytosol. glycerol-3-phosphate acyltransferase (C14:1) (EC 2.3.1.15), encoded by (g.209412.CDS.4266 or g.209412.CDS.4304 or g.209412.CDS.2263) and (g.209412.CDS.1099 or g.209412.CDS.1337).
- 1-tetradec-7-enoyl-sn-glycerol 3-phosphate + cis-tetradec-7-enoyl-[acyl-carrier protein] (n-C14:1) => acyl carrier protein + 1,2-ditetradec-7-enoyl-sn-glycerol 3-phosphate in the cytosol. 1-tetradec-7-enoyl-sn-glycerol 3-phosphate O-acyltransferase (n-C14:1) (EC 2.3.1.51), encoded by g.209412.CDS.1937 or g.209412.CDS.3430.
- CTP + proton + 1,2-ditetradec-7-enoyl-sn-glycerol 3-phosphate => CDP-1,2-ditetradec-7-enoylglycerol + Diphosphate in the cytosol. CDP-diacylglycerol synthetase (n-C14:1) (EC 2.7.7.41), encoded by g.209412.CDS.932.
- CDP-1,2-ditetradec-7-enoylglycerol + Glycerol 3-phosphate => CMP + proton + Phosphatidylglycerophosphate (ditetradec-7-enoyl, n-C14:1) in the cytosol. Phosphatidylglycerol synthase (n-C14:1), encoded by g.209412.CDS.3901.
- CDP-1,2-ditetradec-7-enoylglycerol + L-serine => CMP + proton + phosphatidylserine (ditetradec-7-enoyl, n-C14:1) in the cytosol. Phosphatidylserine syntase (n-C14:1), encoded by g.209412.CDS.2738 or g.209412.CDS.3190.
- proton + phosphatidylserine (ditetradec-7-enoyl, n-C14:1) => carbon dioxide + phosphatidylethanolamine (ditetradec-7-enoyl, n-C14:1) in the cytosol. Phosphatidylserine decarboxylase (n-C14:1), encoded by g.209412.CDS.3028.
- 1-tetradec-7-enoyl-sn-glycerol 3-phosphate + Water => Glycerol 3-phosphate + proton + tetradecenoate (n-C14:1) in the cytosol. Lysophospholipase L1 (2-acylglycerophosphotidate, n-C14:1), encoded by g.209412.CDS.3763.
- Glycerol 3-phosphate + Palmitoyl-ACP (n-C16:0ACP) => 1-hexadecanoyl-sn-glycerol 3-phosphate + acyl carrier protein in the cytosol. glycerol-3-phosphate acyltransferase (C16:0) (EC 2.3.1.15), encoded by (g.209412.CDS.1099 or g.209412.CDS.1337) and (g.209412.CDS.2263 or g.209412.CDS.4266 or g.209412.CDS.4304).
- 1-hexadecanoyl-sn-glycerol 3-phosphate + Palmitoyl-CoA (n-C16:0CoA) => Coenzyme A + 1,2-dihexadecanoyl-sn-glycerol 3-phosphate in the cytosol. palmitoyl-1-acylglycerol-3-phosphate O-acyltransferase, encoded by g.209412.CDS.1937 or g.209412.CDS.3430.
- CTP + proton + 1,2-dihexadecanoyl-sn-glycerol 3-phosphate => CDP-1,2-dihexadecanoylglycerol + Diphosphate in the cytosol. CDP-diacylglycerol synthetase (n-C16:0) (EC 2.7.7.41), encoded by g.209412.CDS.932.
- CDP-1,2-dihexadecanoylglycerol + Glycerol 3-phosphate => CMP + proton + Phosphatidylglycerophosphate (dihexadecanoyl, n-C16:0) in the cytosol. Phosphatidylglycerol synthase (n-C16:0) (EC 2.7.8.5), encoded by g.209412.CDS.3901.
- CDP-1,2-dihexadecanoylglycerol + L-serine => CMP + proton + phosphatidylserine (dihexadecanoyl, n-C16:0) in the cytosol. Phosphatidylserine syntase (n-C16:0) (EC 2.7.8.8), encoded by g.209412.CDS.3190 or g.209412.CDS.2738.
- proton + phosphatidylserine (dihexadecanoyl, n-C16:0) => carbon dioxide + phosphatidylethanolamine (dihexadecanoyl, n-C16:0) in the cytosol. Phosphatidylserine decarboxylase (n-C16:0) (EC 4.1.1.65), encoded by g.209412.CDS.3028.
- 1-hexadecanoyl-sn-glycerol 3-phosphate + Palmitoyl-ACP (n-C16:0ACP) => acyl carrier protein + 1,2-dihexadecanoyl-sn-glycerol 3-phosphate in the cytosol. 1-hexadecanoyl-sn-glycerol 3-phosphate O-acyltransferase (n-C16:0) (EC 2.3.1.51), encoded by g.209412.CDS.3430 or g.209412.CDS.1937.
- 1-hexadecanoyl-sn-glycerol 3-phosphate + Water => Glycerol 3-phosphate + proton + Hexadecanoate (n-C16:0) in the cytosol. Lysophospholipase L1 (2-acylglycerophosphotidate, n-C16:0), encoded by g.209412.CDS.3763.
- Glycerol 3-phosphate + cis-hexadec-9-enoyl-[acyl-carrier protein] (n-C16:1) => 1-hexadec-9-enoyl-sn-glycerol 3-phosphate + acyl carrier protein in the cytosol. glycerol-3-phosphate acyltransferase (C16:1) (EC 2.3.1.15), encoded by (g.209412.CDS.1099 or g.209412.CDS.1337) and (g.209412.CDS.2263 or g.209412.CDS.4266 or g.209412.CDS.4304).
- 1-hexadec-9-enoyl-sn-glycerol 3-phosphate + cis-hexadec-9-enoyl-[acyl-carrier protein] (n-C16:1) => acyl carrier protein + 1,2-dihexadec-9-enoyl-sn-glycerol 3-phosphate in the cytosol. 1-hexadec-7-enoyl-sn-glycerol 3-phosphate O-acyltransferase (n-C16:1) (EC 2.3.1.51), encoded by g.209412.CDS.1937 or g.209412.CDS.3430.
- CTP + proton + 1,2-dihexadec-9-enoyl-sn-glycerol 3-phosphate => CDP-1,2-dihexadec-9-enoylglycerol + Diphosphate in the cytosol. CDP-diacylglycerol synthetase (n-C16:1) (EC 2.7.7.41), encoded by g.209412.CDS.932.
- CDP-1,2-dihexadec-9-enoylglycerol + Glycerol 3-phosphate => CMP + proton + Phosphatidylglycerophosphate (dihexadec-9-enoyl, n-C16:1) in the cytosol. Phosphatidylglycerol synthase (n-C16:1) (EC 2.7.8.5), encoded by g.209412.CDS.3901.
- CDP-1,2-dihexadec-9-enoylglycerol + L-serine => CMP + proton + phosphatidylserine (dihexadec-9-enoyl, n-C16:1) in the cytosol. Phosphatidylserine syntase (n-C16:1) (EC 2.7.8.8), encoded by g.209412.CDS.3190 or g.209412.CDS.2738.
- proton + phosphatidylserine (dihexadec-9-enoyl, n-C16:1) => carbon dioxide + phosphatidylethanolamine (dihexadec-9enoyl, n-C16:1) in the cytosol. Phosphatidylserine decarboxylase (n-C16:1) (EC 4.1.1.65), encoded by g.209412.CDS.3028.
- 1-hexadec-9-enoyl-sn-glycerol 3-phosphate + Water => Glycerol 3-phosphate + proton + Hexadecenoate (n-C16:1) in the cytosol. Lysophospholipase L1 (2-acylglycerophosphotidate, n-C16:1), encoded by g.209412.CDS.3763.
- Glycerol 3-phosphate + Octadecanoyl-ACP (n-C18:0ACP) => 1-octadecanoyl-sn-glycerol 3-phosphate + acyl carrier protein in the cytosol. glycerol-3-phosphate acyltransferase (C18:0) (EC 2.3.1.15), encoded by (g.209412.CDS.1099 or g.209412.CDS.1337) and (g.209412.CDS.2263 or g.209412.CDS.4266 or g.209412.CDS.4304).
- 1-octadecanoyl-sn-glycerol 3-phosphate + Octadecanoyl-ACP (n-C18:0ACP) => acyl carrier protein + 1,2-dioctadecanoyl-sn-glycerol 3-phosphate in the cytosol. 1-octadecanoyl-sn-glycerol 3-phosphate O-acyltransferase (n-C18:0) (EC 2.3.1.51), encoded by g.209412.CDS.1937 or g.209412.CDS.3430.
- 1-octadecanoyl-sn-glycerol 3-phosphate + Water => Glycerol 3-phosphate + proton + octadecanoate (n-C18:0) in the cytosol. Lysophospholipase L1 (2-acylglycerophosphotidate, n-C18:0), encoded by g.209412.CDS.3763.
- Glycerol 3-phosphate + cis-octadec-11-enoyl-[acyl-carrier protein] (n-C18:1) => 1-octadec-11-enoyl-sn-glycerol 3-phosphate + acyl carrier protein in the cytosol. glycerol-3-phosphate acyltransferase (C18:1) (EC 2.3.1.15), encoded by (g.209412.CDS.4304 or g.209412.CDS.4266 or g.209412.CDS.2263) and (g.209412.CDS.1099 or g.209412.CDS.1337).
- 1-octadec-11-enoyl-sn-glycerol 3-phosphate + cis-octadec-11-enoyl-[acyl-carrier protein] (n-C18:1) => acyl carrier protein + 1,2-dioctadec-11-enoyl-sn-glycerol 3-phosphate in the cytosol. 1-octadec-7-enoyl-sn-glycerol 3-phosphate O-acyltransferase (n-C18:1) (EC 2.3.1.51), encoded by g.209412.CDS.3430 or g.209412.CDS.1937.
- CTP + proton + 1,2-dioctadec-11-enoyl-sn-glycerol 3-phosphate => CDP-1,2-dioctadec-11-enoylglycerol + Diphosphate in the cytosol. CDP-diacylglycerol synthetase (n-C18:1) (EC 2.7.7.41), encoded by g.209412.CDS.932.
- CDP-1,2-dioctadec-11-enoylglycerol + Glycerol 3-phosphate => CMP + proton + Phosphatidylglycerophosphate (dioctadec-11-enoyl, n-C18:1) in the cytosol. Phosphatidylglycerol synthase (n-C18:1) (EC 2.7.8.5), encoded by g.209412.CDS.3901.
- CDP-1,2-dioctadec-11-enoylglycerol + L-serine => CMP + proton + phosphatidylserine (dioctadec-11-enoyl, n-C18:1) in the cytosol. Phosphatidylserine syntase (n-C18:1) (EC 2.7.8.8), encoded by g.209412.CDS.3190 or g.209412.CDS.2738.
- proton + phosphatidylserine (dioctadec-11-enoyl, n-C18:1) => carbon dioxide + phosphatidylethanolamine (dioctadec-11-enoyl, n-C18:1) in the cytosol. Phosphatidylserine decarboxylase (n-C18:1) (EC 4.1.1.65), encoded by g.209412.CDS.3028.
- 1-octadec-11-enoyl-sn-glycerol 3-phosphate + Water => Glycerol 3-phosphate + proton + octadecenoate (n-C18:1) in the cytosol. Lysophospholipase L1 (2-acylglycerophosphotidate, n-C18:1), encoded by g.209412.CDS.3763.
- fa4coa,Anteiso-C15:0 CoA Anteisopentadecanoyl-CoA + Glycerol 3-phosphate + proton => 1-anteisopentadecanoyl-sn-glycerol 3-phosphate (12-methyl-tetradecanoyl, anteiso-C15) + Coenzyme A in the cytosol. anteisopentadecanoyl-glycerol-3-phosphate O-acyltransferase, encoded by (g.209412.CDS.2263 or g.209412.CDS.4304 or g.209412.CDS.4266) and (g.209412.CDS.1337 or g.209412.CDS.1099).
- 1-anteisopentadecanoyl-sn-glycerol 3-phosphate (12-methyl-tetradecanoyl, anteiso-C15) + fa4coa,Anteiso-C15:0 CoA Anteisopentadecanoyl-CoA => Coenzyme A + proton + 1,2-dianteisopentadecanoyl-sn-glycerol 3-phosphate (12-methyl-tetradecanoyl, anteiso-C15) in the cytosol. anteisopentadecanoyl-1-acylglycerol-3-phosphate O-acyltransferase, encoded by g.209412.CDS.3430 or g.209412.CDS.1937.
- CTP + proton + 1,2-dianteisopentadecanoyl-sn-glycerol 3-phosphate (12-methyl-tetradecanoyl, anteiso-C15) => CDP-1,2-dianteisopentadecanoylglycerol (12-methyl-tetradecanoyl, anteiso-C15) + Diphosphate in the cytosol. anteisopentadecanoyl-phosphatidate cytidylyltransferase, encoded by g.209412.CDS.932.
- CDP-1,2-dianteisopentadecanoylglycerol (12-methyl-tetradecanoyl, anteiso-C15) + Glycerol 3-phosphate => CMP + proton + Phosphatidylglycerophosphate (12-methyl-tetradecanoyl, anteiso-C15) in the cytosol. anteisopentadecanoyl-CDPdiacylglycerolsn-glycerol-3-phosphate 3-phosphatidyltransferase, encoded by g.209412.CDS.3901.
- CDP-1,2-dianteisopentadecanoylglycerol (12-methyl-tetradecanoyl, anteiso-C15) + L-serine => CMP + proton + Phosphatidylserine (12-methyl-tetradecanoyl, anteiso-C15) in the cytosol. anteisopentadecanoyl-CDPdiacylglycerol-serine O-phosphatidyltransferase, encoded by g.209412.CDS.2738 or g.209412.CDS.3190.
- proton + Phosphatidylserine (12-methyl-tetradecanoyl, anteiso-C15) => carbon dioxide + Phosphatidylethanolamine (12-methyl-tetradecanoyl, anteiso-C15) in the cytosol. anteisopentadecanoyl-phosphatidylserine decarboxylase, encoded by g.209412.CDS.3028.
- fa12coa,Anteiso-C17:0 CoA Anteisoheptadecanoyl-CoA + Glycerol 3-phosphate => 1-anteisoheptadecanoyl-sn-glycerol 3-phosphate (14-methyl-hexadecanoyl, anteiso-C17) + Coenzyme A in the cytosol. anteisoheptadecanoyl-glycerol-3-phosphate O-acyltransferase, encoded by (g.209412.CDS.2263 or g.209412.CDS.4304 or g.209412.CDS.4266) and (g.209412.CDS.1337 or g.209412.CDS.1099).
- 1-anteisoheptadecanoyl-sn-glycerol 3-phosphate (14-methyl-hexadecanoyl, anteiso-C17) + fa12coa,Anteiso-C17:0 CoA Anteisoheptadecanoyl-CoA => Coenzyme A + 1,2-dianteisoheptadecanoyl-sn-glycerol 3-phosphate (14-methyl-hexadecanoyl, anteiso-C17) in the cytosol. anteisoheptadecanoyl-1-acylglycerol-3-phosphate O-acyltransferase, encoded by g.209412.CDS.3430 or g.209412.CDS.1937.
- CTP + proton + 1,2-dianteisoheptadecanoyl-sn-glycerol 3-phosphate (14-methyl-hexadecanoyl, anteiso-C17) => CDP-1,2-dianteisoheptadecanoylglycerol (14-methyl-hexadecanoyl, anteiso-C17) + Diphosphate in the cytosol. anteisoheptadecanoyl-phosphatidate cytidylyltransferase, encoded by g.209412.CDS.932.
- CDP-1,2-dianteisoheptadecanoylglycerol (14-methyl-hexadecanoyl, anteiso-C17) + Glycerol 3-phosphate => CMP + proton + Phosphatidylglycerophosphate (14-methyl-hexadecanoyl, anteiso-C17) in the cytosol. anteisoheptadecanoyl-CDPdiacylglycerolsn-glycerol-3-phosphate 3-phosphatidyltransferase, encoded by g.209412.CDS.3901.
- Water + Phosphatidylglycerophosphate (14-methyl-hexadecanoyl, anteiso-C17) => Phosphatidylglycerol (14-methyl-hexadecanoyl, anteiso-C17) + hydrogenphosphate in the cytosol. anteisoheptadecanoyl-Phosphatidylglycerophosphate phosphohydrolase, encoded by unknown gene.
- CDP-1,2-dianteisoheptadecanoylglycerol (14-methyl-hexadecanoyl, anteiso-C17) + L-serine => CMP + proton + Phosphatidylserine (14-methyl-hexadecanoyl, anteiso-C17) in the cytosol. anteisoheptadecanoyl-CDPdiacylglycerol-serine O-phosphatidyltransferase, encoded by g.209412.CDS.2738 or g.209412.CDS.3190.
- proton + Phosphatidylserine (14-methyl-hexadecanoyl, anteiso-C17) => carbon dioxide + Phosphatidylethanolamine (14-methyl-hexadecanoyl, anteiso-C17) in the cytosol. anteisoheptadecanoyl-phosphatidylserine decarboxylase, encoded by g.209412.CDS.3028.
- Water + 1,2-dianteisoheptadecanoyl-sn-glycerol 3-phosphate (14-methyl-hexadecanoyl, anteiso-C17) => 1,2-Dianteisoheptadecanoyl-sn-glycerol + hydrogenphosphate in the cytosol. anteisoheptadecanoyl-phosphatidic acid phosphatase, no gene assigned.
- 1,2-Dianteisoheptadecanoyl-sn-glycerol + UDPglucose <=> proton + Monoglucosyl-1,2 dianteisoheptadecanoylglycerol + UDP in the cytosol. anteisoheptadecanoyl-UDP-glucosyltransferase (monoglucosyl), encoded by g.209412.CDS.4786.
- Monoglucosyl-1,2 dianteisoheptadecanoylglycerol + UDPglucose <=> Diglucosyl-1,2 dianteisoheptadecanoylglycerol + proton + UDP in the cytosol. anteisoheptadecanoyl-UDP-glucosyltransferase (diglucosyl), encoded by g.209412.CDS.4786.
- 1,2-Dianteisoheptadecanoyl-sn-glycerol + ATP => ADP + proton + 1,2-dianteisoheptadecanoyl-sn-glycerol 3-phosphate (14-methyl-hexadecanoyl, anteiso-C17) in the cytosol. anteisoheptadecanoyl-Diacylglycerol kinase, encoded by g.209412.CDS.3148.